One subsystem of AGORA2 Escherichia coli 2875000, a genome-scale metabolic model of Escherichia coli 2875000, version 2.01: 4 reactions and 9 genes.

reaction | equation | compartment | EC | gene rule | PMID
geranyl-diphosphate diphosphate-lyase [(3R)-linalool-forming] | Geranyl diphosphate + H2O <=> (3R)-Linalool + Diphosphate | cytosol | - | EC2875000_RS17615 or WP_000424181.1 | -
geranial:NAD+ oxidoreductase | H2O + NAD+ + trans-Citral <=> Geranic acid + 2 H+ + NADH | cytosol | - | WP_000799956.1 or WP_001289162.1 or EC2875000_RS04975 | -
3-hydroxy-5-methylhex-4-enoyl-CoA:NAD+ oxidoreductase | 3-Hydroxy-5-methylhex-4-enoyl-CoA + NAD+ <=> 5-Methyl-3-oxo-4-hexenoyl-CoA + H+ + NADH | cytosol | - | EC2875000_RS11065 or EC2875000_RS02855 | -
3-hydroxy-3-(4-methylpent-3-en-1-yl)glutaryl-CoA acetate-lyase | 3-Hydroxy-3-(4-methylpent-3-en-1-yl)glutaryl-CoA <=> 7-Methyl-3-oxo-6-octenoyl-CoA + Acetate | cytosol | - | WP_000224721.1 or EC2875000_RS05760 | -

Genes: EC2875000_RS17615, WP_000424181.1, WP_000799956.1, WP_001289162.1, EC2875000_RS04975, EC2875000_RS11065, EC2875000_RS02855, WP_000224721.1, EC2875000_RS05760

Subsystem: Geraniol degradation